Primary bile acid biosynthesis in Bifidobacterium thermacidophilum (metagenomic species pangenome msp_1099c)
Subsystem of Gut microbiome atlas model msp_1099c, a genome-scale metabolic model of Bifidobacterium thermacidophilum (metagenomic species pangenome msp_1099c). It holds 4 reactions.
The model file names no subsystems; reactions are grouped by the subsystem or pathway that their identifiers have in BiGG, VMH, KEGG or MetaCyc, so a group may be only a fragment of its pathway.

1. Taurocholate amidohydrolase (rxn02015), EC 3.5.1.24
   H2O + Taurocholate ⇌ Taurine + Cholate  (cytosol)

2. chenodeoxycholoyltaurine amidohydrolase (rxn02796), EC 3.5.1.24, 3.5.1.74
   H2O + Taurochenodeoxycholate ⇌ Taurine + Chenodiol  (cytosol)

3. Glycochenodeoxycholate amidohydrolase (rxn02795), EC 3.5.1.24
   H2O + Glycochenodeoxycholate ⇌ Glycine + Chenodiol  (cytosol)

4. Glycocholate amidohydrolase (rxn04068), EC 3.5.1.24
   H2O + Glycocholate ⇌ Glycine + Cholate  (cytosol)